Path2Models BMID000000141920: Lysine biosynthesis
Organism: Salmonella typhimurium (strain 14028s / SGSC 2262)
16 reactions and 27 genes.
The model assigns no subsystems; reactions are grouped by the KEGG pathway of their KEGG reaction, so a group may be only a fragment of its pathway. Arrows are two-way because the pipeline did not curate directions.

reaction | equation | compartment | EC | gene rule | PMID
ATP:L-aspartate 4-phosphotransferase | ATP + L-aspartate(1-) <=> 4-phosphonato-L-aspartic acid(2-) + ADP | intracellular | 2.7.2.4 | STM14_0002 or STM14_4929 or STM14_5074 or MetaCyc_GH9O_1_MONOMER or MetaCyc_GH9O_5072_MONOMER or MetaCyc_GH9O_5187_MONOMER | -
L-Aspartate-4-semialdehyde:NADP+ oxidoreductase (phosphorylating) | H(+) + 4-phosphonato-L-aspartic acid(2-) + NADPH <=> L-aspartate 4-semialdehyde + NADP(+) + phosphate | intracellular | 1.2.1.11 | STM14_4260 or MetaCyc_GH9O_4384_MONOMER | -
L-Homoserine:NAD+ oxidoreductase | H(+) + NADH(2-) + L-aspartate 4-semialdehyde <=> L-homoserine zwitterion + NAD(+) | intracellular | 1.1.1.3 | STM14_0002 or STM14_4929 | -
L-homoserine:NADP+ oxidoreductase | H(+) + L-aspartate 4-semialdehyde + NADPH <=> L-homoserine zwitterion + NADP(+) | intracellular | 1.1.1.3 | STM14_0002 or STM14_4929 or MetaCyc_GH9O_1_MONOMER or MetaCyc_GH9O_5072_MONOMER | -
2,3,4,5-Tetrahydrodipicolinate:NADP+ oxidoreductase | H(+) + NADPH + (S)-2,3-dihydrodipicolinate <=> (S)-2,3,4,5-tetrahydrodipicolinate(2-) + NADP(+) | intracellular | 1.3.1.26 | STM14_0075 | -
2,3,4,5-Tetrahydrodipicolinate:NAD+ oxidoreductase | H(+) + NADH(2-) + (S)-2,3-dihydrodipicolinate <=> (S)-2,3,4,5-tetrahydrodipicolinate(2-) + NAD(+) | intracellular | 1.3.1.26 | STM14_0075 | -
Succinyl-CoA:2,3,4,5-tetrahydropyridine-2,6-dicarboxylate N-succinyltransferase | H2O + (S)-2,3,4,5-tetrahydrodipicolinate(2-) + succinyl-CoA(5-) <=> CoA + L-2-succinylamino-6-oxoheptanedioate(3-) | intracellular | 2.3.1.117 | STM14_0253 | -
N-Succinyl-L-2,6-diaminoheptanedioate:2-oxoglutarate amino-transferase | L-2-succinylamino-6-oxoheptanedioate(3-) + L-glutamate <=> N-(3-carboxylatopropionyl)-LL-2,6-diaminopimelate(2-) + 2-oxoglutarate | intracellular | 2.6.1.17 | STM14_4175 or MetaCyc_GH9O_4303_MONOMER | -
N-Succinyl-LL-2,6-diaminoheptanedioate amidohydrolase | succinate(2-) + (2S,6S)-2,6-diaminopimelic acid dizwitterion <=> N-(3-carboxylatopropionyl)-LL-2,6-diaminopimelate(2-) + H2O | intracellular | 3.5.1.18 | STM14_3046 or MetaCyc_GH9O_464_MONOMER | -
R04336 | H(+) + H2O + (S)-2,3,4,5-tetrahydrodipicolinate(2-) <=> (S)-2-amino-6-oxopimelate | intracellular | 3.5.99.- | - | -
L-aspartate-4-semialdehyde hydro-lyase [adding pyruvate and cyclizing; (2S,4S)-4-hydroxy-2,3,4,5-tetrahydrodipicolinate-forming] | pyruvate + L-aspartate 4-semialdehyde <=> H(+) + H2O + (4S)-4-hydroxy-2,3,4,5-tetrahydro-(2S)-dipicolinate | intracellular | 4.3.3.-, 4.3.3.7 | STM14_3052 or STM14_4252 or MetaCyc_GH9O_458_MONOMER | -
UDP-N-acetylmuramoyl-L-alanyl-D-glutamyl-meso-2,6-diaminoheptanedioate:D-alanyl-D-alanine ligase(ADP-forming) | H(+) + UDP-N-acetylmuramoyl-L-alanyl-D-glutamyl-6-carboxy-L-lysyl-D-alanyl-D-alanine + ADP + phosphate <=> UDP-N-acetylmuramoyl-L-alanyl-D-gamma-glutamyl-meso-2,6-diaminoheptanedioate(4-) + ATP + D-alanyl-D-alanine | intracellular | 6.3.2.10, 6.3.2.15 | STM14_0150 or MetaCyc_GH9O_157_MONOMER | -
UDP-N-acetylmuramoyl-L-alanyl-D-glutamate:(L)-meso-2,6-diaminoheptanedioate gamma-ligase (ADP-forming) | H(+) + UDP-N-acetylmuramoyl-L-alanyl-D-gamma-glutamyl-meso-2,6-diaminoheptanedioate(4-) + ADP + phosphate <=> ATP + meso-2,6-diaminopimelic acid dizwitterion + UDP-N-acetylmuramoyl-L-alanyl-D-glutamate(4-) | intracellular | 6.3.2.13 | STM14_0149 or MetaCyc_GH9O_156_MONOMER | -
LL-2,6-Diaminoheptanedioate 2-epimerase | (2S,6S)-2,6-diaminopimelic acid dizwitterion <=> meso-2,6-diaminopimelic acid dizwitterion | intracellular | 5.1.1.7 | STM14_4748 or MetaCyc_GH9O_4889_MONOMER | -
meso-2,6-diaminoheptanedioate carboxy-lyase (L-lysine-forming) | H(+) + meso-2,6-diaminopimelic acid dizwitterion <=> CO(2) + L-lysinium(1+) | intracellular | 4.1.1.20 | STM14_2907 or STM14_3638 or MetaCyc_GH9O_3742_MONOMER | -
2-Hydroxybutane-1,2,4-tricarboxylate hydro-lyase | H2O + but-1-ene-1,2,4-tricarboxylate <=> (2R)-homocitrate | intracellular | 4.2.1.114, 4.2.1.36, 4.2.1.79 | STM14_2070 | -